251226_iABA974_updated_ETC (AzizBenA/iABA974_SoF1_GEM): Methionine Metabolism
Organism: an organism or community that the file does not name
14 reactions and 15 genes.
The model file names no subsystems; reactions are grouped by the subsystem or pathway that their identifiers have in BiGG, VMH, KEGG or MetaCyc, so a group may be only a fragment of its pathway.

1. Homoserine O trans acetylase (HSERTA), EC 2.3.1.31
   Acetyl-CoA + L-Homoserine -> O Acetyl L homoserine + CoA  (cytosol)
   Genes: AAFOLC_01595 or AAFOLC_15335 or (AAFOLC_01590 and AAFOLC_01595)

2. O acetylhomoserine  thiol  lyase (AHSERL2), EC 2.5.1.49
   O Acetyl L homoserine + Hydrogen sulfide -> Acetate + H+ + L-Homocysteine  (cytosol)
   Genes: AAFOLC_15335

3. Adenosylhomocysteinase (AHCi), EC 3.3.1.1
   S-Adenosyl-L-homocysteine + H2O <-> Adenosine + L-Homocysteine  (cytosol)
   Genes: AAFOLC_05865

4. Homocysteine S-methyltransferase (HCYSMT), EC 2.1.1.10
   S-Adenosyl-L-methionine + L-Homocysteine -> S-Adenosyl-L-homocysteine + H+ + L-Methionine  (cytosol)
   Genes: AAFOLC_02750

5. Methionine adenosyltransferase (METAT), EC 2.5.1.6
   ATP + H2O + L-Methionine -> S-Adenosyl-L-methionine + Phosphate + Diphosphate  (cytosol)
   Genes: AAFOLC_03235

6. Methionine oxidation (spontaneous) (METOX1s)
   Hydrogen peroxide + L-Methionine -> H2O + L-Methionine Sulfoxide  (cytosol)
   Genes: none (spontaneous)

7. L-methionine-S-oxide reductase (METSOXR1), EC 1.8.4.13, 1.8.4.14
   L-Methionine Sulfoxide + Reduced thioredoxin -> H2O + L-Methionine + Oxidized thioredoxin  (cytosol)
   Genes: AAFOLC_05110 or AAFOLC_06860 or AAFOLC_18240 or AAFOLC_19600 or (AAFOLC_05110 and AAFOLC_19600) or (AAFOLC_06860 and AAFOLC_19600) or (AAFOLC_18240 and AAFOLC_19600)

8. Methionine oxidation 2 (spontaneous) (METOX2s)
   Hydrogen peroxide + L-Methionine -> H2O + L-methionine-R-sulfoxide  (cytosol)
   Genes: none (spontaneous)

9. L-methionine-R-sulfoxide reductase (METSOXR2), EC 1.8.4.14
   L-methionine-R-sulfoxide + Reduced thioredoxin -> H2O + L-Methionine + Oxidized thioredoxin  (cytosol)
   Genes: AAFOLC_05110 or AAFOLC_06860 or AAFOLC_18240 or AAFOLC_21450 or (AAFOLC_05110 and AAFOLC_19600) or (AAFOLC_06860 and AAFOLC_19600) or (AAFOLC_06860 and AAFOLC_21450) or (AAFOLC_18240 and AAFOLC_19600) or (AAFOLC_18240 and AAFOLC_21450)

10. MS_1
   L-Homocysteine + 5 Methyltetrahydropteroyltri L glutamate C25H36N8O12 <-> Tetrahydropteroyltri L glutamate C24H34N8O12 + L-Methionine  (cytosol)
   Genes: AAFOLC_15865

11. Methionine synthase (METS), EC 2.1.1.13
   5-Methyltetrahydrofolate + L-Homocysteine -> H+ + L-Methionine + 5,6,7,8-Tetrahydrofolate  (cytosol)
   Genes: AAFOLC_05695

12. O-succinylhomoserine lyase (H2S) (SHSL2r), EC 2.5.1.-, 2.5.1.48
   Hydrogen sulfide + O-Succinyl-L-homoserine <-> H+ + L-Homocysteine + Succinate  (cytosol)
   Genes: AAFOLC_15335 or AAFOLC_21195

13. O-succinylhomoserine lyase (L-cysteine) (SHSL1), EC 2.5.1.48
   L-Cysteine + O-Succinyl-L-homoserine -> L-Cystathionine + H+ + Succinate  (cytosol)
   Genes: AAFOLC_15335

14. Cystathionine b-lyase (CYSTL), EC 4.4.1.8
   L-Cystathionine + H2O -> L-Homocysteine + Ammonium + Pyruvate  (cytosol)
   Genes: AAFOLC_12980

Genes: AAFOLC_05865, AAFOLC_15335, AAFOLC_12980, AAFOLC_02750, AAFOLC_01595, AAFOLC_01590, AAFOLC_03235, AAFOLC_05695, AAFOLC_05110, AAFOLC_06860, AAFOLC_18240, AAFOLC_19600, AAFOLC_21450, AAFOLC_15865, AAFOLC_21195